Oxidative Phosphorylation in an organism or community that the file does not name
Subsystem of bin26.mdl (vicru93/Community-scale-metabolic-modelling-in-AD), a genome-scale metabolic model of an organism or community that the file does not name. It holds 5 reactions and 3 genes.
The model file names no subsystems; reactions are grouped by the subsystem or pathway that their identifiers have in BiGG, VMH, KEGG or MetaCyc, so a group may be only a fragment of its pathway.

1. Trimethylamine N-oxide reductase (demethylmenaquinol 8) (rxn09315_c0)
   H+ + (CH3)3NO + 2-Demethylmenaquinol 8 <=> H2O + (CH3)3N + 2-Demethylmenaquinone 8  (cytosol)
   Genes: bin26.fa_assembly.RAST.CDS.702

2. Dimethyl sulfoxide reductase (Demethylmenaquinol 8) (rxn08356_c0)
   DMSO + 2-Demethylmenaquinol 8 <=> H2O + Methyl sulfide + 2-Demethylmenaquinone 8  (cytosol)
   Genes: bin26.fa_assembly.RAST.CDS.702

3. Dimethyl sulfoxide reductase (Menaquinol 8) (rxn08354_c0)
   DMSO + Menaquinol 8 <=> H2O + Methyl sulfide + Menaquinone 8  (cytosol)
   Genes: bin26.fa_assembly.RAST.CDS.702

4. glycerol-3-phosphate dehydrogenase (menaquinone-8) (rxn08557_c0), EC 1.1.99.5
   Glycerol-3-phosphate + Menaquinone 8 => Glycerone-phosphate + Menaquinol 8  (cytosol)
   Genes: bin26.fa_assembly.RAST.CDS.3173 and bin26.fa_assembly.RAST.CDS.3173_mRNA

5. Dimethyl sulfoxide reductase (Menaquinol 8) (periplasm) (rxn08355_c0)
   DMSO [extracellular space] + Menaquinol 8 [cytosol] => H2O [extracellular space] + Methyl sulfide [extracellular space] + Menaquinone 8 [cytosol]
   Genes: bin26.fa_assembly.RAST.CDS.702